KBase model GCF_000993785.2: Biotin metabolism
Organism: Streptomyces xiamenensis
3 reactions and 3 genes.
The model file names no subsystems; reactions are grouped by the subsystem or pathway that their identifiers have in BiGG, VMH, KEGG or MetaCyc, so a group may be only a fragment of its pathway.

1. 6-Carboxyhexanoyl-CoA:L-alanine C-carboxyhexanoyltransferase (decarboxylating) (rxn02297_c0), EC 2.3.1.47
   L-Alanine + H+ + Pimeloyl-CoA -> CoA + CO2 + 8-Amino-7-oxononanoate  (cytosol)
   Genes: SXIM_RS24790

2. S-Adenosyl-L-methionine:8-amino-7-oxononanoate aminotransferase (rxn02312_c0), EC 2.6.1.62
   S-Adenosyl-L-methionine + 8-Amino-7-oxononanoate <-> 7-8-Diaminononanoate + S-Adenosyl-4-methylthio-2-oxobutanoate  (cytosol)
   Genes: SXIM_RS24780

3. 7,8-Diaminononanoate:carbon-dioxide cyclo-ligase (rxn02277_c0), EC 6.3.3.3
   ATP + CO2 + 7-8-Diaminononanoate -> ADP + Phosphate + 3 H+ + Dethiobiotin  (cytosol)
   Genes: SXIM_RS24775